One carbon pool by folate in Oscillatoria acuminata PCC 6304
Subsystem of Path2Models BMID000000142052, a genome-scale metabolic model of Oscillatoria acuminata PCC 6304. It holds 19 reactions and 12 genes.
The model assigns no subsystems; reactions are grouped by the KEGG pathway of their KEGG reaction, so a group may be only a fragment of its pathway. Arrows are two-way because the pipeline did not curate directions.

1. 5,10-methylenetetrahydrofolate,NADPH:dUMP C-methyltransferase, EC 2.1.1.148
   H(+) + (6R)-5,10-methylenetetrahydrofolate + dUMP + NADPH <-> dTMP + NADP(+) + (6S)-5,6,7,8-tetrahydrofolate  (intracellular)
   Genes: Oscil6304_4779

2. 5-methyltetrahydrofolate:NADP+ oxidoreductase, EC 1.5.1.20, 1.7.99.5
   H(+) + (6R)-5,10-methylenetetrahydrofolate + NADPH <-> 5-methyltetrahydrofolate(2-) + NADP(+)  (intracellular)
   Genes: Oscil6304_1939

3. 5-Methyltetrahydrofolate:L-homocysteine S-methyltransferase, EC 2.1.1.13, 2.1.1.14
   L-methionine zwitterion + (6S)-5,6,7,8-tetrahydrofolate <-> homocysteine zwitterion + 5-methyltetrahydrofolate(2-)  (intracellular)
   Genes: Oscil6304_4483

4. 5-methyltetrahydrofolate:NAD+ oxidoreductase, EC 1.5.1.20
   H(+) + NADH(2-) + (6R)-5,10-methylenetetrahydrofolate <-> 5-methyltetrahydrofolate(2-) + NAD(+)  (intracellular)
   Genes: Oscil6304_1939

5. 5-methyltetrahydrofolate:ferredoxin oxidoreductase, EC 1.5.7.1
   2 H(+) + 2 reduced ferredoxin + (6R)-5,10-methylenetetrahydrofolate <-> 2 oxidized ferredoxin + 5-methyltetrahydrofolate(2-)  (intracellular)
   Genes: Oscil6304_1939

6. 5,10-methylenetetrahydrofolate:NAD+ oxidoreductase, EC 1.5.1.15, 1.5.1.5
   (6R)-5,10-methylenetetrahydrofolate + NAD(+) <-> NADH(2-) + (6R)-5,10-methenyltetrahydrofolate  (intracellular)
   Genes: Oscil6304_4874

7. R04326, EC 2.1.2.2
   H2O + N(1)-(5-phospho-D-ribosyl)glycinamide(1-) + (6R)-5,10-methenyltetrahydrofolate <-> 2 H(+) + N(2)-formyl-N(1)-(5-phospho-D-ribosyl)glycinamide(2-) + (6S)-5,6,7,8-tetrahydrofolate  (intracellular)
   Genes: Oscil6304_2518 or Oscil6304_4085

8. 10-Formyltetrahydrofolate:5'-phosphoribosylglycinamide formyltransferase, EC 2.1.2.2
   H(+) + N(2)-formyl-N(1)-(5-phospho-D-ribosyl)glycinamide(2-) + (6S)-5,6,7,8-tetrahydrofolate <-> 10-formyltetrahydrofolate(2-) + N(1)-(5-phospho-D-ribosyl)glycinamide(1-)  (intracellular)
   Genes: Oscil6304_2518 or Oscil6304_4085 or Oscil6304_0125

9. 10-Formyltetrahydrofolate:5'-phosphoribosyl-5-amino-4-imidazolecarboxamide formyltransferase, EC 2.1.2.3
   10-formyltetrahydrofolate(2-) + 5-amino-1-(5-phospho-D-ribosyl)imidazole-4-carboxamide(2-) <-> 5-formamido-1-(5-phospho-D-ribosyl)imidazole-4-carboxamide(2-) + (6S)-5,6,7,8-tetrahydrofolate  (intracellular)
   Genes: Oscil6304_0125 or Oscil6304_2518 or Oscil6304_4085

10. 5,10-Methylenetetrahydrofolate:glycine hydroxymethyltransferase, EC 2.1.2.1
   (6R)-5,10-methylenetetrahydrofolate + H2O + glycine <-> L-serine + (6S)-5,6,7,8-tetrahydrofolate  (intracellular)
   Genes: Oscil6304_5275 or Oscil6304_5086

11. S-aminomethyldihydrolipoylprotein:(6S)-tetrahydrofolate aminomethyltransferase (ammonia-forming), EC 2.1.2.10
   NH4(+) + dihydrolipoylprotein + (6R)-5,10-methylenetetrahydrofolate <-> (6S)-5,6,7,8-tetrahydrofolate + S(8)-aminomethyldihydrolipoylprotein  (intracellular)
   Genes: Oscil6304_5086 or Oscil6304_5275

12. 10-Formyltetrahydrofolate amidohydrolase, EC 3.5.1.10
   H2O + 10-formyltetrahydrofolate(2-) <-> H(+) + formate + (6S)-5,6,7,8-tetrahydrofolate  (intracellular)
   Genes: Oscil6304_4238

13. Formate:tetrahydrofolate ligase (ADP-forming), EC 3.5.4.9, 6.3.4.3
   ATP + formate + (6S)-5,6,7,8-tetrahydrofolate <-> 10-formyltetrahydrofolate(2-) + ADP + phosphate  (intracellular)
   Genes: Oscil6304_0125 or Oscil6304_2518 or Oscil6304_4085

14. 5,10-Methenyltetrahydrofolate 5-hydrolase (decyclizing), EC 3.5.4.9, 6.3.4.3
   H2O + (6R)-5,10-methenyltetrahydrofolate <-> H(+) + 10-formyltetrahydrofolate(2-)  (intracellular)
   Genes: Oscil6304_4874

15. 10-Formyltetrahydrofolate:L-methionyl-tRNA N-formyltransferase, EC 2.1.2.9
   (6S)-5,6,7,8-tetrahydrofolate + N-formylmethionyl-tRNA(fMet) <-> 10-formyltetrahydrofolate(2-) + Met-tRNA(Met)  (intracellular)
   Genes: Oscil6304_5293

16. 5,10-Methylenetetrahydrofolate:D-alanine 2-hydroxymethyltransferase, EC 2.1.2.7
   D-alanine zwitterion + (6R)-5,10-methylenetetrahydrofolate + H2O <-> 2-methylserine zwitterion + (6S)-5,6,7,8-tetrahydrofolate  (intracellular)
   Genes: Oscil6304_5086 or Oscil6304_5275

17. 5,10-methylenetetrahydrofolate:NADP+ oxidoreductase, EC 1.5.1.5
   (6R)-5,10-methylenetetrahydrofolate + NADP(+) <-> (6R)-5,10-methenyltetrahydrofolate + NADPH  (intracellular)
   Genes: Oscil6304_4874

18. 5-Formyltetrahydrofolate cyclo-ligase (ADP-forming), EC 6.3.3.2
   H(+) + ATP + 5-Formyltetrahydrofolate <-> H(+) + (6R)-5,10-methenyltetrahydrofolate + ADP + phosphate  (intracellular)
   Genes: Oscil6304_1097

19. S-Aminomethyldihydrolipoylprotein:(6S)-tetrahydrofolate aminomethyltransferase (ammonia-forming), EC 2.1.2.10
   H2O + (6R)-5,10-methenyltetrahydrofolate <-> H(+) + 5-Formyltetrahydrofolate  (intracellular)
   Genes: Oscil6304_5086

Genes: Oscil6304_2518, Oscil6304_4085, Oscil6304_0125, Oscil6304_4779, Oscil6304_5275, Oscil6304_5086, Oscil6304_4483, Oscil6304_4238, Oscil6304_1939, Oscil6304_4874, Oscil6304_1097, Oscil6304_5293